Leukotriene metabolism in Homo sapiens (part 2 of 2)
Subsystem of blankName (saracardoso/Metabolic_Models), a genome-scale metabolic model of Homo sapiens. It holds 169 reactions and 205 genes.

84. MAR01159, EC 6.2.1.3
   5-oxo-12(R)-hydroxy-eicosa-(8E,10E,14Z)-trienoyl-CoA + AMP + PPi => 6,7-dihydro-5-oxo-LTB4 + ATP + CoA  (endoplasmic reticulum)
   Genes: ACSL4 or ACSBG1 or ACSL3 or ACSBG2 or SLC27A2 or ACSL1 or ACSL6 or ACSL5 or MEIKIN
   Evidence: PMID 9784915 Closed in the default model.

85. MAR01160, EC 6.2.1.3
   5-oxo-12(R)-hydroxy-eicosa-(8E,10E,14Z)-trienoyl-CoA + AMP + PPi => 6,7-dihydro-5-oxo-LTB4 + ATP + CoA  (peroxisome)
   Genes: ACSL4 or ACSBG1 or ACSL3 or ACSBG2 or SLC27A2 or ACSL1 or ACSL6 or ACSL5 or MEIKIN
   Evidence: PMID 9784915 Closed in the default model.

86. MAR01161, EC 1.3.3.6
   5-oxo-12(R)-hydroxy-eicosa-(8E,10E,14Z)-trienoyl-CoA + O2 => 5-oxo-12(R)-hydroxy-eicosa-(2E,8E,10E,14Z)-tetraenoyl-CoA + H2O2  (mitochondria)
   Genes: ACOX3 or ACOX1
   Evidence: PMID 7649996

87. MAR01163, EC 4.2.1.17
   5-oxo-12(R)-hydroxy-eicosa-(2E,8E,10E,14Z)-tetraenoyl-CoA + H2O => 3(S),12(R)-dihydroxy-5-oxo-eicosa-(8E,10E,14Z)-trienoyl-CoA  (mitochondria)
   Genes: HADHA and EHHADH and ECHS1
   Evidence: PMID 7649996

88. MAR01165, EC 1.1.1.35, 1.1.1.211
   3(S),12(R)-dihydroxy-5-oxo-eicosa-(8E,10E,14Z)-trienoyl-CoA + NAD+ => 3,5-dioxo-12(R)-hydroxy-eicosa-(8E,10E,14Z)-trienoyl-CoA + H+ + NADH  (mitochondria)
   Genes: HSD17B10 and HADHA and HADH
   Evidence: PMID 7649996

89. MAR01167, EC 2.3.1.16, 1.1.1.211
   3,5-dioxo-12(R)-hydroxy-eicosa-(8E,10E,14Z)-trienoyl-CoA + CoA => 3-oxo-10(R)-hydroxy-octadeca-(6E,8E,12Z)-trienoyl-CoA + acetyl-CoA  (mitochondria)
   Genes: HADHA and HADHB and ACAA2
   Evidence: PMID 7649996

90. MAR01170, EC 3.1.2.2
   3-oxo-10(R)-hydroxy-octadeca-(6E,8E,12Z)-trienoyl-CoA + H2O => 3-oxo-10(R)-hydroxy-octadeca-(6E,8E,12Z)-trienoate + CoA + H+  (mitochondria)
   Genes: ACOT7 or ACOT2 or BAAT or ACOT4 or ACOT1 or ACOT6
   Evidence: PMID 11673457

91. MAR01162, EC 1.3.3.6
   5-oxo-12(R)-hydroxy-eicosa-(8E,10E,14Z)-trienoyl-CoA + O2 => 5-oxo-12(R)-hydroxy-eicosa-(2E,8E,10E,14Z)-tetraenoyl-CoA + H2O2  (peroxisome)
   Genes: ACOX3 or ACOX1
   Evidence: PMID 7649996

92. MAR01164, EC 4.2.1.17
   5-oxo-12(R)-hydroxy-eicosa-(2E,8E,10E,14Z)-tetraenoyl-CoA + H2O => 3(S),12(R)-dihydroxy-5-oxo-eicosa-(8E,10E,14Z)-trienoyl-CoA  (peroxisome)
   Genes: HADHA and EHHADH and ECI1 and ECI2
   Evidence: PMID 7649996

93. MAR01166, EC 1.1.1.35, 1.1.1.211
   3(S),12(R)-dihydroxy-5-oxo-eicosa-(8E,10E,14Z)-trienoyl-CoA + NAD+ => 3,5-dioxo-12(R)-hydroxy-eicosa-(8E,10E,14Z)-trienoyl-CoA + H+ + NADH  (peroxisome)
   Genes: ACAA1 and EHHADH and HSD17B4
   Evidence: PMID 7649996

94. MAR01168, EC 2.3.1.16
   3,5-dioxo-12(R)-hydroxy-eicosa-(8E,10E,14Z)-trienoyl-CoA + CoA => 3-oxo-10(R)-hydroxy-octadeca-(6E,8E,12Z)-trienoyl-CoA + acetyl-CoA  (peroxisome)
   Genes: ACAA1 and MYO5B
   Evidence: PMID 7649996

95. MAR01171, EC 3.1.2.2
   3-oxo-10(R)-hydroxy-octadeca-(6E,8E,12Z)-trienoyl-CoA + H2O => 3-oxo-10(R)-hydroxy-octadeca-(6E,8E,12Z)-trienoate + CoA + H+  (peroxisome)
   Genes: ACOT7 or ACOT2 or BAAT or ACOT4 or ACOT1 or ACOT6
   Evidence: PMID 11673457

96. MAR01186
   5-oxo-(6E)-12-epi-LTB4 <=> 5-oxo-12-HETE  (cytosol)
   Evidence: PMID 1326548, 7929234

97. MAR01190, EC 1.1.1.184
   5-oxo-(6E)-12-epi-LTB4 + H+ + NADPH <=> 6-trans-12-epi-LTB4 + NADP+  (cytosol)
   Genes: DHRS4 or CBR1 or CBR3
   Evidence: PMID 9694844

98. MAR01191, EC 1.1.1.184
   5-oxo-(6E)-12-epi-LTB4 + H+ + NADPH <=> 6-trans-12-epi-LTB4 + NADP+  (mitochondria)
   Genes: DHRS4 or CBR1 or CBR3
   Evidence: PMID 9694844

99. MAR01192, EC 1.1.1.184
   5-oxo-(6E)-12-epi-LTB4 + H+ + NADPH <=> 6-trans-12-epi-LTB4 + NADP+  (peroxisome)
   Genes: DHRS4 or CBR1 or CBR3
   Evidence: PMID 9694844

100. MAR01193, EC 1.14.14.1
   5-oxo-(6E)-12-epi-LTB4 + H+ + NADPH <=> 6,7-dihydro-5-oxo-12-epi-LTB4 + NADP+  (cytosol)
   Genes: CYP3A43 or CYP2D6 or CYP3A5 or CYP2C18 or CYP2E1 or CYP2J2 or CYP19A1 or CYP1B1 or CYP2C9 or CYP2C8 or CYP1A1 or CYP1A2 or CYP4B1 or CYP2U1 or CYP3A4 or CYP3A7 or CYP2C19 or CYP2S1 or CYP4F11 or CYP4Z1 or CYP4F12 or CYP4X1 or CYP4F8 or CYP2B6 or CYP2F1 or CYP2A13 or CYP2A7 or CYP2A6 or CYP3A7-CYP3A51P
   Evidence: PMID 9694844

101. MAR01197
   6,7-dihydro-12-epi-LTB4 + NADP+ <=> 6,7-dihydro-5-oxo-12-epi-LTB4 + H+ + NADPH  (cytosol)

102. MAR01200, EC 6.2.1.3
   5-oxo-12(S)-hydroxy-eicosa-(8E,10E,14Z)-trienoyl-CoA + AMP + PPi <=> 6,7-dihydro-5-oxo-12-epi-LTB4 + ATP + CoA  (cytosol)
   Genes: ACSL4 or ACSBG1 or ACSL3 or ACSBG2 or SLC27A2 or ACSL1 or ACSL6 or ACSL5 or MEIKIN
   Evidence: PMID 9784915

103. MAR01194, EC 1.14.14.1
   5-oxo-(6E)-12-epi-LTB4 + H+ + NADPH <=> 6,7-dihydro-5-oxo-12-epi-LTB4 + NADP+  (mitochondria)
   Genes: CYP3A43 or CYP2D6 or CYP3A5 or CYP2C18 or CYP2E1 or CYP2J2 or CYP19A1 or CYP1B1 or CYP2C9 or CYP2C8 or CYP1A1 or CYP1A2 or CYP4B1 or CYP2U1 or CYP3A4 or CYP3A7 or CYP2C19 or CYP2S1 or CYP4F11 or CYP4Z1 or CYP4F12 or CYP4X1 or CYP4F8 or CYP2B6 or CYP2F1 or CYP2A13 or CYP2A7 or CYP2A6 or CYP3A7-CYP3A51P
   Evidence: PMID 9694844

104. MAR01198
   6,7-dihydro-12-epi-LTB4 + NADP+ <=> 6,7-dihydro-5-oxo-12-epi-LTB4 + H+ + NADPH  (mitochondria)

105. MAR01201, EC 6.2.1.3
   5-oxo-12(S)-hydroxy-eicosa-(8E,10E,14Z)-trienoyl-CoA + AMP + PPi <=> 6,7-dihydro-5-oxo-12-epi-LTB4 + ATP + CoA  (mitochondria)
   Genes: ACSL4 or ACSBG1 or ACSL3 or ACSBG2 or SLC27A2 or ACSL1 or ACSL6 or ACSL5 or MEIKIN
   Evidence: PMID 9784915

106. MAR01195, EC 1.14.14.1
   5-oxo-(6E)-12-epi-LTB4 + H+ + NADPH <=> 6,7-dihydro-5-oxo-12-epi-LTB4 + NADP+  (endoplasmic reticulum)
   Genes: CYP3A43 or CYP2D6 or CYP3A5 or CYP2C18 or CYP2E1 or CYP2J2 or CYP19A1 or CYP1B1 or CYP2C9 or CYP2C8 or CYP1A1 or CYP1A2 or CYP4B1 or CYP2U1 or CYP3A4 or CYP3A7 or CYP2C19 or CYP2S1 or CYP4F11 or CYP4Z1 or CYP4F12 or CYP4X1 or CYP4F8 or CYP2B6 or CYP2F1 or CYP2A13 or CYP2A7 or CYP2A6 or CYP3A7-CYP3A51P
   Evidence: PMID 9694844

107. MAR01202, EC 6.2.1.3
   5-oxo-12(S)-hydroxy-eicosa-(8E,10E,14Z)-trienoyl-CoA + AMP + PPi <=> 6,7-dihydro-5-oxo-12-epi-LTB4 + ATP + CoA  (endoplasmic reticulum)
   Genes: ACSL4 or ACSBG1 or ACSL3 or ACSBG2 or SLC27A2 or ACSL1 or ACSL6 or ACSL5 or MEIKIN
   Evidence: PMID 9784915

108. MAR01196, EC 1.14.14.1
   5-oxo-(6E)-12-epi-LTB4 + H+ + NADPH <=> 6,7-dihydro-5-oxo-12-epi-LTB4 + NADP+  (peroxisome)
   Genes: CYP3A43 or CYP2D6 or CYP3A5 or CYP2C18 or CYP2E1 or CYP2J2 or CYP19A1 or CYP1B1 or CYP2C9 or CYP2C8 or CYP1A1 or CYP1A2 or CYP4B1 or CYP2U1 or CYP3A4 or CYP3A7 or CYP2C19 or CYP2S1 or CYP4F11 or CYP4Z1 or CYP4F12 or CYP4X1 or CYP4F8 or CYP2B6 or CYP2F1 or CYP2A13 or CYP2A7 or CYP2A6 or CYP3A7-CYP3A51P
   Evidence: PMID 9694844

109. MAR01199
   6,7-dihydro-12-epi-LTB4 + NADP+ <=> 6,7-dihydro-5-oxo-12-epi-LTB4 + H+ + NADPH  (peroxisome)

110. MAR01203, EC 6.2.1.3
   5-oxo-12(S)-hydroxy-eicosa-(8E,10E,14Z)-trienoyl-CoA + AMP + PPi <=> 6,7-dihydro-5-oxo-12-epi-LTB4 + ATP + CoA  (peroxisome)
   Genes: ACSL4 or ACSBG1 or ACSL3 or ACSBG2 or SLC27A2 or ACSL1 or ACSL6 or ACSL5 or MEIKIN
   Evidence: PMID 9784915

111. MAR01204, EC 1.3.3.6
   5-oxo-12(S)-hydroxy-eicosa-(8E,10E,14Z)-trienoyl-CoA + O2 => 5-oxo-12(S)-hydroxy-eicosa-(2E,8E,10E,14Z)-tetraenoyl-CoA + H2O2  (mitochondria)
   Genes: ACOX3 or ACOX1
   Evidence: PMID 7649996

112. MAR01206, EC 4.2.1.17
   5-oxo-12(S)-hydroxy-eicosa-(2E,8E,10E,14Z)-tetraenoyl-CoA + H2O => 3(S),12(S)-dihydroxy-5-oxo-eicosa-(8E,10E,14Z)-trienoyl-CoA  (mitochondria)
   Genes: HADHA and EHHADH and ECHS1
   Evidence: PMID 7649996

113. MAR01208, EC 1.1.1.35, 1.1.1.211
   3(S),12(S)-dihydroxy-5-oxo-eicosa-(8E,10E,14Z)-trienoyl-CoA + NAD+ => 3,5-dioxo-12(S)-hydroxy-eicosa-(8E,10E,14Z)-trienoyl-CoA + H+ + NADH  (mitochondria)
   Genes: HSD17B10 and HADHA and HADH
   Evidence: PMID 7649996

114. MAR01210, EC 2.3.1.16, 1.1.1.211
   3,5-dioxo-12(S)-hydroxy-eicosa-(8E,10E,14Z)-trienoyl-CoA + CoA => 3-oxo-10(S)-hydroxy-octadeca-(6E,8E,12Z)-trienoyl-CoA + acetyl-CoA  (mitochondria)
   Genes: HADHA and HADHB and ACAA2
   Evidence: PMID 7649996

115. MAR01212, EC 3.1.2.2
   3-oxo-10(S)-hydroxy-octadeca-(6E,8E,12Z)-trienoyl-CoA + H2O => 3-oxo-10(S)-hydroxy-octadeca-(6E,8E,12Z)-trienoate + CoA + H+  (mitochondria)
   Genes: ACOT7 or ACOT2 or BAAT or ACOT4 or ACOT1 or ACOT6
   Evidence: PMID 11673457

116. MAR01205, EC 1.3.3.6
   5-oxo-12(S)-hydroxy-eicosa-(8E,10E,14Z)-trienoyl-CoA + O2 => 5-oxo-12(S)-hydroxy-eicosa-(2E,8E,10E,14Z)-tetraenoyl-CoA + H2O2  (peroxisome)
   Genes: ACOX3 or ACOX1
   Evidence: PMID 7649996

117. MAR01207, EC 4.2.1.17
   5-oxo-12(S)-hydroxy-eicosa-(2E,8E,10E,14Z)-tetraenoyl-CoA + H2O => 3(S),12(S)-dihydroxy-5-oxo-eicosa-(8E,10E,14Z)-trienoyl-CoA  (peroxisome)
   Genes: HADHA and EHHADH and ECI1 and ECI2
   Evidence: PMID 7649996

118. MAR01209, EC 1.1.1.35, 1.1.1.211
   3(S),12(S)-dihydroxy-5-oxo-eicosa-(8E,10E,14Z)-trienoyl-CoA + NAD+ => 3,5-dioxo-12(S)-hydroxy-eicosa-(8E,10E,14Z)-trienoyl-CoA + H+ + NADH  (peroxisome)
   Genes: ACAA1 and EHHADH and HSD17B4
   Evidence: PMID 7649996

119. MAR01211, EC 2.3.1.16
   3,5-dioxo-12(S)-hydroxy-eicosa-(8E,10E,14Z)-trienoyl-CoA + CoA => 3-oxo-10(S)-hydroxy-octadeca-(6E,8E,12Z)-trienoyl-CoA + acetyl-CoA  (peroxisome)
   Genes: ACAA1 and MYO5B
   Evidence: PMID 7649996

120. MAR01213, EC 3.1.2.2
   3-oxo-10(S)-hydroxy-octadeca-(6E,8E,12Z)-trienoyl-CoA + H2O => 3-oxo-10(S)-hydroxy-octadeca-(6E,8E,12Z)-trienoate + CoA + H+  (peroxisome)
   Genes: ACOT7 or ACOT2 or BAAT or ACOT4 or ACOT1 or ACOT6
   Evidence: PMID 11673457

121. MAR01245, EC 1.1.1.184
   20-COOH-10,11-dihydro-LTB4 + NADP+ => 20-COOH-LTB4 + H+ + NADPH  (mitochondria)
   Genes: DHRS4 or CBR1 or CBR3
   Evidence: PMID 9862787, 8847485

122. MAR01133, EC 1.2.1.3
   20-COOH-LTB4 + 2 H+ + NADH => 20-oxo-LTB4 + H2O + NAD+  (mitochondria)
   Genes: ALDH3A2 or ALDH2 or ALDH1B1 or ALDH9A1 or ALDH7A1
   Evidence: PMID 9799565, 9862787, 11368003 Closed in the default model.

123. MAR01247
   20-COOH-LTB4 + CoA + FAD + H2O + NAD+ => 18-COOH-LTB4 + acetyl-CoA + FADH2 + H+ + NADH  (mitochondria)

124. MAR01249, EC 6.2.1.3
   20-COOH-LTB4 + ATP + CoA <=> 20-CoA-20-oxo-LTB4 + AMP + PPi  (mitochondria)
   Genes: ACSL4 or ACSBG1 or ACSL3 or ACSBG2 or SLC27A2 or ACSL1 or ACSL6 or ACSL5 or MEIKIN
   Evidence: PMID 9784915

125. MAR01253, EC 1.3.3.6
   20-CoA-20-oxo-LTB4 + O2 => (18E)-20-oxo-20-CoA-LTB4 + H2O2  (mitochondria)
   Genes: ACOX3 or ACOX1
   Evidence: PMID 12054595

126. MAR01255, EC 4.2.1.17
   (18E)-20-oxo-20-CoA-LTB4 + H2O => 20-CoA-20-oxo-18r-hydroxy-LTB4  (mitochondria)
   Genes: HADHA and EHHADH and ECHS1
   Evidence: PMID 12054595

127. MAR01257, EC 1.1.1.35, 1.1.1.211
   20-CoA-20-oxo-18r-hydroxy-LTB4 + NAD+ => 18,20-dioxo-20-CoA-LTB4 + H+ + NADH  (mitochondria)
   Genes: HSD17B10 and HADHA and HADH
   Evidence: PMID 12054595

128. MAR01259, EC 2.3.1.16, 1.1.1.211
   18,20-dioxo-20-CoA-LTB4 + CoA => 18-CoA-18-oxo-dinor-LTB4 + acetyl-CoA  (mitochondria)
   Genes: HADHA and HADHB and ACAA2
   Evidence: PMID 12054595

129. MAR01261, EC 3.1.2.2
   18-CoA-18-oxo-dinor-LTB4 + H2O => CoA + H+ + omega-carboxy-trinor-LTB4  (mitochondria)
   Genes: ACOT7 or ACOT2 or BAAT or ACOT4 or ACOT1 or ACOT6
   Evidence: PMID 11673457

130. MAR01246, EC 1.1.1.184
   20-COOH-10,11-dihydro-LTB4 + NADP+ => 20-COOH-LTB4 + H+ + NADPH  (peroxisome)
   Genes: DHRS4 or CBR1 or CBR3
   Evidence: PMID 9862787, 8847485

131. MAR01251, EC 6.2.1.3
   20-COOH-LTB4 + ATP + CoA <=> 20-CoA-20-oxo-LTB4 + AMP + PPi  (peroxisome)
   Genes: ACSL4 or ACSBG1 or ACSL3 or ACSBG2 or SLC27A2 or ACSL1 or ACSL6 or ACSL5 or MEIKIN
   Evidence: PMID 9784915

132. MAR01254, EC 1.3.3.6
   20-CoA-20-oxo-LTB4 + O2 => (18E)-20-oxo-20-CoA-LTB4 + H2O2  (peroxisome)
   Genes: ACOX3 or ACOX1
   Evidence: PMID 12054595

133. MAR01256, EC 4.2.1.17
   (18E)-20-oxo-20-CoA-LTB4 + H2O => 20-CoA-20-oxo-18r-hydroxy-LTB4  (peroxisome)
   Genes: HADHA and EHHADH and ECI1 and ECI2
   Evidence: PMID 12054595

134. MAR01258, EC 1.1.1.35, 1.1.1.211
   20-CoA-20-oxo-18r-hydroxy-LTB4 + NAD+ => 18,20-dioxo-20-CoA-LTB4 + H+ + NADH  (peroxisome)
   Genes: ACAA1 and EHHADH and HSD17B4
   Evidence: PMID 12054595

135. MAR01260, EC 2.3.1.16
   18,20-dioxo-20-CoA-LTB4 + CoA => 18-CoA-18-oxo-dinor-LTB4 + acetyl-CoA  (peroxisome)
   Genes: ACAA1 and MYO5B
   Evidence: PMID 12054595

136. MAR01262, EC 3.1.2.2
   18-CoA-18-oxo-dinor-LTB4 + H2O => CoA + H+ + omega-carboxy-trinor-LTB4  (peroxisome)
   Genes: ACOT7 or ACOT2 or BAAT or ACOT4 or ACOT1 or ACOT6
   Evidence: PMID 11673457

137. MAR01250, EC 6.2.1.3
   20-COOH-LTB4 + ATP + CoA => 20-CoA-20-oxo-LTB4 + AMP + PPi  (endoplasmic reticulum)
   Genes: ACSL4 or ACSBG1 or ACSL3 or ACSBG2 or SLC27A2 or ACSL1 or ACSL6 or ACSL5 or MEIKIN
   Evidence: PMID 9784915 Closed in the default model.

138. MAR01265, EC 6.2.1.3
   10,11-dihydro-LTB4-CoA + AMP + PPi => 10,11-dihydro-LTB4 + ATP + CoA  (endoplasmic reticulum)
   Genes: ACSL4 or ACSBG1 or ACSL3 or ACSBG2 or SLC27A2 or ACSL1 or ACSL6 or ACSL5 or MEIKIN
   Evidence: PMID 9784915 Closed in the default model.

139. MAR01235, EC 1.14.13.30
   10,11-dihydro-LTB4 + H+ + NADPH + O2 => 20-OH-10,11-dihydro-LTB4 + H2O + NADP+  (endoplasmic reticulum)
   Genes: CYP4F11 or CYP4F22 or CYP4F2 or CYP4F8 or CYP4F3
   Evidence: PMID 9862787, 8244977 Closed in the default model.

140. MAR01237, EC 1.14.13.30
   20-OH-10,11-dihydro-LTB4 + H+ + NADPH + O2 => 10,11-dihydro-20-dihydroxy-LTB4 + H2O + NADP+  (endoplasmic reticulum)
   Genes: CYP4F11 or CYP4F22 or CYP4F2 or CYP4F8 or CYP4F3
   Evidence: PMID 9862787, 8244977

141. MAR01239, EC 1.14.13.30
   10,11-dihydro-20-dihydroxy-LTB4 + H+ + NADPH + O2 => 10,11-dihydro-20-trihydroxy-LTB4 + H2O + NADP+  (endoplasmic reticulum)
   Genes: CYP4F11 or CYP4F22 or CYP4F2 or CYP4F8 or CYP4F3
   Evidence: PMID 9862787, 8244977

142. MAR01270, EC 1.3.3.6
   10,11-dihydro-LTB4-CoA + O2 => 5(S),12(R)-dihydroxy-eicosa-2,8-trans-6,14-cis-tetraenoyl-CoA + H2O2  (mitochondria)
   Genes: ACOX3 or ACOX1
   Evidence: PMID 11368003, 9862787

143. MAR01272, EC 4.2.1.17
   5(S),12(R)-dihydroxy-eicosa-2,8-trans-6,14-cis-tetraenoyl-CoA + H2O => 3(S),5(S),12(R)-trihydroxy-eicosa-8-trans-6,14-cis-trienoyl-CoA  (mitochondria)
   Genes: HADHA and EHHADH and ECHS1
   Evidence: PMID 11368003, 9862787

144. MAR01274, EC 1.1.1.35, 1.1.1.211
   3(S),5(S),12(R)-trihydroxy-eicosa-8-trans-6,14-cis-trienoyl-CoA + NAD+ => 3-oxo-5(S),12(R)-dihydroxy-eicosa-8-trans-6,14-cis-trienoyl-CoA + H+ + NADH  (mitochondria)
   Genes: HSD17B10 and HADHA and HADH
   Evidence: PMID 11368003, 9862787

145. MAR01276, EC 2.3.1.16, 1.1.1.211
   3-oxo-5(S),12(R)-dihydroxy-eicosa-8-trans-6,14-cis-trienoyl-CoA + CoA => 3(S),10(R)-OH-octadeca-6-trans-4,12-cis-trienoyl-CoA + acetyl-CoA  (mitochondria)
   Genes: HADHA and HADHB and ACAA2
   Evidence: PMID 9862787, 11368003

146. MAR01278, EC 3.1.2.2
   3(S),10(R)-OH-octadeca-6-trans-4,12-cis-trienoyl-CoA + H2O => 3(S),10(R)-OH-octadeca-6-trans-4,12-cis-trienoate + CoA + H+  (mitochondria)
   Genes: ACOT7 or ACOT2 or BAAT or ACOT4 or ACOT1 or ACOT6
   Evidence: PMID 11673457

147. MAR01271, EC 1.3.3.6
   10,11-dihydro-LTB4-CoA + O2 => 5(S),12(R)-dihydroxy-eicosa-2,8-trans-6,14-cis-tetraenoyl-CoA + H2O2  (peroxisome)
   Genes: ACOX3 or ACOX1
   Evidence: PMID 11368003, 9862787

148. MAR01273, EC 4.2.1.17
   5(S),12(R)-dihydroxy-eicosa-2,8-trans-6,14-cis-tetraenoyl-CoA + H2O => 3(S),5(S),12(R)-trihydroxy-eicosa-8-trans-6,14-cis-trienoyl-CoA  (peroxisome)
   Genes: HADHA and EHHADH and ECI1 and ECI2
   Evidence: PMID 11368003, 9862787

149. MAR01275, EC 1.1.1.35, 1.1.1.211
   3(S),5(S),12(R)-trihydroxy-eicosa-8-trans-6,14-cis-trienoyl-CoA + NAD+ => 3-oxo-5(S),12(R)-dihydroxy-eicosa-8-trans-6,14-cis-trienoyl-CoA + H+ + NADH  (peroxisome)
   Genes: ACAA1 and EHHADH and HSD17B4
   Evidence: PMID 11368003, 9862787

150. MAR01277, EC 2.3.1.16
   3-oxo-5(S),12(R)-dihydroxy-eicosa-8-trans-6,14-cis-trienoyl-CoA + CoA => 3(S),10(R)-OH-octadeca-6-trans-4,12-cis-trienoyl-CoA + acetyl-CoA  (peroxisome)
   Genes: ACAA1 and MYO5B
   Evidence: PMID 9862787, 11368003

151. MAR01279, EC 3.1.2.2
   3(S),10(R)-OH-octadeca-6-trans-4,12-cis-trienoyl-CoA + H2O => 3(S),10(R)-OH-octadeca-6-trans-4,12-cis-trienoate + CoA + H+  (peroxisome)
   Genes: ACOT7 or ACOT2 or BAAT or ACOT4 or ACOT1 or ACOT6
   Evidence: PMID 11673457

152. MAR01285
   10,11-dihydro-12-epi-LTB4 => 10,11-dihydro-LTB4  (cytosol)
   Evidence: PMID 9862787, 8244977 Closed in the default model.

153. MAR01287, EC 1.14.13.34
   H+ + leukotriene E4 + NADPH + O2 => 20-hydroxy-LTE4 + H2O + NADP+  (peroxisome)
   Evidence: PMID 12054595

154. MAR01288, EC 1.1.1.1
   20-hydroxy-LTE4 + NAD+ => 20-oxo-LTE4 + H+ + NADH  (peroxisome)
   Genes: ADHFE1 or ADH6 or ADH1A or ADH7 or ADH1B or ADH5 or ADH4 or ADH1C
   Evidence: PMID 12054595

155. MAR01289, EC 1.2.1.3
   20-oxo-LTE4 + H2O + NAD+ => 20-COOH-LTE4 + 2 H+ + NADH  (peroxisome)
   Genes: ALDH3A2 or ALDH2 or ALDH1B1 or ALDH9A1 or ALDH7A1
   Evidence: PMID 12054595

156. MAR01290, EC 6.2.1.3
   20-COOH-LTE4-CoA + AMP + PPi <=> 20-COOH-LTE4 + ATP + CoA  (peroxisome)
   Genes: ACSL4 or ACSBG1 or ACSL3 or ACSBG2 or SLC27A2 or ACSL1 or ACSL6 or ACSL5 or MEIKIN
   Evidence: PMID 9784915

157. MAR01291, EC 1.3.3.6
   20-COOH-LTE4-CoA + O2 => (18E)-20-oxo-20-CoA-LTE4 + H2O2  (peroxisome)
   Genes: ACOX3 or ACOX1
   Evidence: PMID 12054595

158. MAR01292, EC 4.2.1.17
   (18E)-20-oxo-20-CoA-LTE4 + H2O => 18(R)-hydroxy-20-oxo-20-CoA-LTE4  (peroxisome)
   Genes: HADHA and EHHADH and ECI1 and ECI2
   Evidence: PMID 12054595

159. MAR01293, EC 1.1.1.35, 1.1.1.211
   18(R)-hydroxy-20-oxo-20-CoA-LTE4 + NAD+ => 20-COOH-18-oxo-LTE4-CoA + H+ + NADH  (peroxisome)
   Genes: ACAA1 and EHHADH and HSD17B4
   Evidence: PMID 12054595, 12054595

160. MAR01294, EC 2.3.1.16
   20-COOH-18-oxo-LTE4-CoA + CoA => acetyl-CoA + omega-COOH-dinor-LTE4-CoA  (peroxisome)
   Genes: ACAA1 and MYO5B
   Evidence: PMID 12054595

161. MAR01295, EC 3.1.2.2
   18-COOH-LTE4 + CoA + H+ <=> H2O + omega-COOH-dinor-LTE4-CoA  (peroxisome)
   Genes: ACOT7 or ACOT2 or BAAT or ACOT4 or ACOT1 or ACOT6
   Evidence: PMID 11673457

162. MAR01296, EC 1.3.3.6
   O2 + omega-COOH-dinor-LTE4-CoA => 18-COOH-(16E)-dinor-LTE5-CoA + H2O2  (peroxisome)
   Genes: ACAA1 or ACOX3 or ACOX1 or ACOX2
   Evidence: PMID 12054595

163. MAR01297, EC 1.3.1.34
   18-COOH-(15E)-dinor-LTE4-CoA + NADP+ <=> 18-COOH-(16E)-dinor-LTE5-CoA + H+ + NADPH  (peroxisome)
   Genes: DECR1 or DECR2
   Evidence: PMID 12054595

164. MAR01298, EC 5.3.3.8
   16e-18-oxo-18-CoA-dinor-LTE4 <=> 18-COOH-(15E)-dinor-LTE4-CoA  (peroxisome)
   Genes: HADHA and EHHADH and ECI1 and ECI2
   Evidence: PMID 12054595

165. MAR01299, EC 4.2.1.17
   16e-18-oxo-18-CoA-dinor-LTE4 + H2O => 16(S)-hydroxy-18-oxo-18-CoA-LTE4  (peroxisome)
   Genes: HADHA and EHHADH and ECI1 and ECI2
   Evidence: PMID 12054595

166. MAR01300, EC 1.1.1.35, 1.1.1.211
   16(S)-hydroxy-18-oxo-18-CoA-LTE4 + NAD+ => 16,18-oxo-18-CoA-dinor-LTE4 + H+ + NADH  (peroxisome)
   Genes: ACAA1 and EHHADH and HSD17B4
   Evidence: PMID 12054595, 12054595

167. MAR01301, EC 2.3.1.16
   16e-18-oxo-18-CoA-dinor-LTE4 + CoA + H2O => acetyl-CoA + 5 H+ + omega-COOH-tetranor-LTE3-CoA  (peroxisome)
   Genes: ACAA1 and MYO5B

168. MAR01303, EC 1.3.3.6
   3 H+ + O2 + omega-COOH-tetranor-LTE3-CoA => (13E)-tetranor-16-oxo-16-CoA-LTE4 + H2O2  (peroxisome)
   Genes: ACOX3 or ACOX1

169. MAR01304, EC 3.1.2.2
   (13E)-tetranor-16-oxo-16-CoA-LTE4 + H2O => (13E)-tetranor-16-carboxy-LTE4 + CoA + H+  (peroxisome)
   Genes: ACOT7 or ACOT2 or BAAT or ACOT4 or ACOT1 or ACOT6
   Evidence: PMID 11673457